Path2Models BMID000000140818: Fatty acid degradation
Organism: Bacillus cereus (strain Q1)
25 reactions and 38 genes.
The model assigns no subsystems; reactions are grouped by the KEGG pathway of their KEGG reaction, so a group may be only a fragment of its pathway. Arrows are two-way because the pipeline did not curate directions.

1. (S)-3-Hydroxybutanoyl-CoA hydro-lyase, EC 4.2.1.-, 4.2.1.116, 4.2.1.17, 4.2.1.55
   H2O + crotonoyl-CoA(4-) ⇌ (S)-3-hydroxybutanoyl-CoA(4-)  (intracellular)
   Genes: BCQ_4332 or MetaCyc_GJ7M_968_MONOMER or MetaCyc_GJ7M_2416_MONOMER or MetaCyc_GJ7M_4320_MONOMER

2. (S)-3-Hydroxybutanoyl-CoA:NAD+ oxidoreductase, EC 1.1.1.157, 1.1.1.211, 1.1.1.35
   H(+) + NADH(2-) + acetoacetyl-CoA(4-) ⇌ (S)-3-hydroxybutanoyl-CoA(4-) + NAD(+)  (intracellular)
   Genes: BCQ_4825 or BCQ_5184

3. (S)-hydroxyhexanoyl-CoA:NAD+ oxidoreductase, EC 1.1.1.211, 1.1.1.35
   H(+) + NADH(2-) + 3-oxohexanoyl-CoA ⇌ (S)-3-hydroxyhexanoyl-CoA + NAD(+)  (intracellular)
   Genes: BCQ_4825

4. (S)-Hydroxyhexanoyl-CoA hydro-lyase, EC 4.2.1.-, 4.2.1.17, 4.2.1.74
   H2O + trans-hex-2-enoyl-CoA ⇌ (S)-3-hydroxyhexanoyl-CoA  (intracellular)
   Genes: BCQ_4332

5. (S)-hydroxyoctanoyl-CoA:NAD+ oxidoreductase, EC 1.1.1.211, 1.1.1.35
   H(+) + NADH(2-) + 3-oxooctanoyl-CoA ⇌ (S)-3-hydroxyoctanoyl-CoA + NAD(+)  (intracellular)
   Genes: BCQ_4825

6. (S)-Hydroxyoctanoyl-CoA hydro-lyase, EC 4.2.1.17, 4.2.1.74
   H2O + trans-oct-2-enoyl-CoA ⇌ (S)-3-hydroxyoctanoyl-CoA  (intracellular)
   Genes: BCQ_4332

7. (S)-hydroxydecanoyl-CoA:NAD+ oxidoreductase, EC 1.1.1.211, 1.1.1.35
   H(+) + NADH(2-) + 3-oxodecanoyl-CoA ⇌ (S)-3-hydroxydecanoyl-CoA + NAD(+)  (intracellular)
   Genes: BCQ_4825

8. (S)-Hydroxydecanoyl-CoA hydro-lyase, EC 4.2.1.17, 4.2.1.74
   H2O + trans-dec-2-enoyl-CoA ⇌ (S)-3-hydroxydecanoyl-CoA  (intracellular)
   Genes: BCQ_4332 or MetaCyc_GJ7M_968_MONOMER or MetaCyc_GJ7M_2416_MONOMER or MetaCyc_GJ7M_4320_MONOMER

9. (S)-3-hydroxydodecanoyl-CoA:NAD+ oxidoreductase, EC 1.1.1.211, 1.1.1.35
   H(+) + NADH(2-) + 3-oxolauroyl-CoA ⇌ (S)-3-hydroxylauroyl-CoA + NAD(+)  (intracellular)
   Genes: BCQ_4825

10. (S)-3-Hydroxydodecanoyl-CoA hydro-lyase, EC 4.2.1.17, 4.2.1.74
   H2O + trans-dodec-2-enoyl-CoA(4-) ⇌ (S)-3-hydroxylauroyl-CoA  (intracellular)
   Genes: BCQ_4332

11. primary_alcohol:NAD+ oxidoreductase, EC 1.1.1.1, 1.1.1.71
   H(+) + NADH(2-) + aldehyde ⇌ NAD(+) + a primary alcohol  (intracellular)
   Genes: BCQ_2203 or BCQ_2464 or BCQ_2941 or BCQ_3303 or BCQ_4155 or BCQ_PI181 or MetaCyc_GJ7M_195_MONOMER or MetaCyc_GJ7M_860_MONOMER or MetaCyc_GJ7M_2190_MONOMER or MetaCyc_GJ7M_2451_MONOMER or MetaCyc_GJ7M_2499_MONOMER or MetaCyc_GJ7M_3247_MONOMER or MetaCyc_GJ7M_3290_MONOMER or MetaCyc_GJ7M_4143_MONOMER

12. (S)-3-Hydroxytetradecanoyl-CoA:NAD+ oxidoreductase, EC 1.1.1.211, 1.1.1.35
   H(+) + NADH(2-) + 3-oxotetradecanoyl-CoA ⇌ (S)-3-hydroxytetradecanoyl-CoA + NAD(+)  (intracellular)
   Genes: BCQ_4825

13. (S)-3-Hydroxytetradecanoyl-CoA hydro-lyase, EC 4.2.1.17, 4.2.1.74
   H2O + trans-tetradec-2-enoyl-CoA ⇌ (S)-3-hydroxytetradecanoyl-CoA  (intracellular)
   Genes: BCQ_4332

14. Aldehyde:NAD+ oxidoreductase, EC 1.2.1.3, 1.2.1.5
   H2O + aldehyde + NAD(+) ⇌ 2 H(+) + NADH(2-) + fatty acid anion  (intracellular)
   Genes: BCQ_1358 or BCQ_2670 or BCQ_3348 or MetaCyc_GJ7M_1345_MONOMER or MetaCyc_GJ7M_2657_MONOMER or MetaCyc_GJ7M_3335_MONOMER

15. Fatty acid,reduced-flaboprotein:oxygen oxidoreductase (RH-hydroxylating or -epoxidizing), EC 1.14.14.1
   2-hydroxy fatty acid + H2O + an oxidized flavoprotein ⇌ a reduced flavoprotein + dioxygen + fatty acid anion  (intracellular)
   Genes: BCQ_3034

16. (S)-3-Hydroxyhexadecanoyl-CoA:NAD+ oxidoreductase, EC 1.1.1.211, 1.1.1.35
   H(+) + NADH(2-) + 3-oxopalmitoyl-CoA(4-) ⇌ NAD(+) + (S)-3-hydroxypalmitoyl-CoA  (intracellular)
   Genes: BCQ_4825

17. (S)-3-Hydroxyhexadecanoyl-CoA hydro-lyase, EC 4.2.1.17, 4.2.1.74
   H2O + (E)-hexadec-2-enoyl-CoA ⇌ (S)-3-hydroxypalmitoyl-CoA  (intracellular)
   Genes: BCQ_4332

18. butanoyl-CoA:acetyl-CoA C-butanoyltransferase, EC 2.3.1.155, 2.3.1.16, 2.3.1.9
   CoA + 3-oxohexanoyl-CoA ⇌ acetyl-CoA(4-) + butanoyl-CoA  (intracellular)
   Genes: BCQ_3424 or BCQ_3813 or BCQ_5185 or BCQ_4824

19. Hexanoyl-CoA:acetyl-CoA C-acyltransferase, EC 2.3.1.155, 2.3.1.16, 2.3.1.9
   CoA + 3-oxooctanoyl-CoA ⇌ acetyl-CoA(4-) + hexanoyl-CoA  (intracellular)
   Genes: BCQ_4824

20. Octanoyl-CoA:acetyl-CoA C-acyltransferase, EC 2.3.1.155, 2.3.1.16, 2.3.1.9
   CoA + 3-oxodecanoyl-CoA ⇌ acetyl-CoA(4-) + octanoyl-CoA(4-)  (intracellular)
   Genes: BCQ_4824

21. Decanoyl-CoA:acetyl-CoA C-acyltransferase, EC 2.3.1.155, 2.3.1.16, 2.3.1.9
   CoA + 3-oxolauroyl-CoA ⇌ acetyl-CoA(4-) + decanoyl-CoA  (intracellular)
   Genes: BCQ_4824

22. Lauroyl-CoA:acetyl-CoA C-acyltransferase, EC 2.3.1.155, 2.3.1.16, 2.3.1.9
   CoA + 3-oxotetradecanoyl-CoA ⇌ acetyl-CoA(4-) + lauroyl-CoA(4-)  (intracellular)
   Genes: BCQ_4824

23. myristoyl-CoA:acetylCoA C-myristoyltransferase, EC 2.3.1.155, 2.3.1.16, 2.3.1.9
   CoA + 3-oxopalmitoyl-CoA(4-) ⇌ acetyl-CoA(4-) + myristoyl-CoA(4-)  (intracellular)
   Genes: BCQ_4824

24. Acetyl-CoA:acetyl-CoA C-acetyltransferase, EC 2.3.1.16, 2.3.1.9
   CoA + acetoacetyl-CoA(4-) ⇌ 2 acetyl-CoA(4-)  (intracellular)
   Genes: BCQ_3424 or BCQ_3813 or BCQ_5185

25. Palmitate:CoA ligase (AMP-forming), EC 6.2.1.12, 6.2.1.3
   diphosphate(3-) + AMP + palmitoyl-CoA ⇌ palmitate + CoA + ATP  (intracellular)
   Genes: BCQ_1156 or BCQ_4334 or MetaCyc_GJ7M_952_MONOMER or MetaCyc_GJ7M_1143_MONOMER or MetaCyc_GJ7M_3212_MONOMER or MetaCyc_GJ7M_3412_MONOMER or MetaCyc_GJ7M_4322_MONOMER